A KEGG organism pathway
Organism: Natrarchaeobaculum sulfurireducens AArc1 (Prokaryotes > Archaea > Methanobacteriota > Natrarchaeobaculum)
Genes are placed on KEGG's reference pathway by orthology. The organism may not use every step.

[Reactions]
3-Oxopropanoate => Acetyl-CoA. 3-Oxopropanoate + CoA + NAD+ <=> Acetyl-CoA + CO2 + NADH + H+ (R00705, EC 1.2.1.18, 1.2.1.27). Catalysed by malonate-semialdehyde dehydrogenase (acetylating) / methylmalonate-semialdehyde dehydrogenase: AArc1_0983.
3-Oxopropanoate => Acetyl-CoA. 3-Oxopropanoate + CoA + NADP+ <=> Acetyl-CoA + CO2 + NADPH + H+ (R00706, EC 1.2.1.18). Catalysed by malonate-semialdehyde dehydrogenase (acetylating) / methylmalonate-semialdehyde dehydrogenase: AArc1_0983.
beta-Alanine <=> 3-Oxopropanoate. beta-Alanine + 2-Oxoglutarate <=> 3-Oxopropanoate + L-Glutamate (R00908, EC 2.6.1.19, 2.6.1.55). Catalysed by 4-aminobutyrate aminotransferase: AArc1_0817, AArc1_1961; 4-aminobutyrate aminotransferase / (S)-3-amino-2-methylpropionate transaminase / 5-aminovalerate transaminase: AArc1_0812; taurine---2-oxoglutarate transaminase: AArc1_0982.
beta-Alanine => D-4'-Phosphopantothenate. ATP + (R)-4-Phosphopantoate + beta-Alanine <=> AMP + Diphosphate + D-4'-Phosphopantothenate (R09379, EC 6.3.2.36). Catalysed by 4-phosphopantoate---beta-alanine ligase: AArc1_0553.
L-Aspartate => beta-Alanine. L-Aspartate <=> beta-Alanine + CO2 (R00489, EC 4.1.1.11). Catalysed by tyrosine decarboxylase / aspartate 1-decarboxylase: AArc1_2780.
3-Aminopropanal => beta-Alanine. 3-Aminopropanal + NAD+ + H2O <=> beta-Alanine + NADH + H+ (R00904, EC 1.2.1.3). Catalysed by aldehyde dehydrogenase (NAD+): AArc1_2485.
4-Aminobutyraldehyde => 4-Aminobutanoate. 4-Aminobutyraldehyde + NAD+ + H2O <=> 4-Aminobutanoate + NADH + H+ (R02549, EC 1.2.1.3). Catalysed by aldehyde dehydrogenase (NAD+): AArc1_2485.

Name of this pathway: beta-Alanine metabolism - Natrarchaeobaculum sulfurireducens AArc1
KEGG pathway nan00410
Class: Metabolism > Metabolism of other amino acids
